One subsystem of AGORA2 Streptococcus mutans S1B, a genome-scale metabolic model of Streptococcus mutans S1B, version 2.01: 6 reactions and 9 genes.

reaction | equation | compartment | EC | gene rule | PMID
tRNA uracil 4-sulfurtransferase | Adenylyl-[ThiS protein] + S-sulfanylcysteine-[IscS protein] + NADPH ⇌ AMP + HS-[IscS protein] + NADP+ + Thiocarboxy-[ThiS protein] | cytosol | - | 857105.3.288_21.peg | -
Thiamine-Triphosphatase | H2O + thiamine(1+) triphosphate(4-) → H+ + phosphate + Thiamine diphosphate | cytosol | 3.6.1.28 | hisE [WP_002263183.1] | -
thiazole phosphate synthesis | ATP + L-cysteine + 1-deoxy-D-xylulose 5-phosphate + L-tyrosine → 4-Hydroxy-benzyl alcohol + 4-Methyl-5-(2-phosphoethyl)-thiazole + L-alanine + AMP + CO2 + H2O + H+ + Diphosphate | cytosol | - | unknown genes and (WP_002265028.1 or SMU102_RS02360) and unknown genes | -
Thiamin Pyrophosphokinase (Ec 2.7.6.2) | ATP + Thiamin → AMP + H+ + Thiamine diphosphate | cytosol | 2.7.6.2 | SMU102_RS03390 | -
thiaminase | H2O + Thiamin → 4-Amino-5-hydroxymethyl-2-methylpyrimidine + 4-Methyl-5-(2-hydroxyethyl)-thiazole + H+ | cytosol | 3.5.99.2 | SMU102_RS04520 or nagB [WP_002261905.1] | -
thiamine-phosphate kinase | ATP + Thiamin monophosphate → ADP + Thiamine diphosphate | cytosol | 2.7.4.16 | WP_002264324.1 or SMU102_RS06885 | -

Genes: 857105.3.288_21.peg, hisE, WP_002265028.1, SMU102_RS02360, SMU102_RS03390, SMU102_RS04520, nagB, WP_002264324.1, SMU102_RS06885

Subsystem: Thiamine metabolism